Pathway: Biosynthesis of secondary metabolites - Mixta intestinalis (part 1 of 3)
KEGG pathway mint01110
Organism: Mixta intestinalis (Prokaryotes > Bacteria > Enterobacteria > Mixta)
The steps and any description are KEGG's general ones. This genome's genes are matched to them by orthology.
Class: Pathway map

[Heme biosynthesis, plants and bacteria, glutamate => heme (module M00121, complete in this genome)]
Step 1: L-Glutamate <=> L-Glutamyl-tRNA(Glu). tRNA(Glu) + L-Glutamate + ATP <=> L-Glutamyl-tRNA(Glu) + Diphosphate + AMP (R05578, EC 6.1.1.17). Catalysed by glutamyl-tRNA synthetase: gltX (C7M51_02246).
Step 2: L-Glutamyl-tRNA(Glu) <=> (S)-4-Amino-5-oxopentanoate. L-Glutamyl-tRNA(Glu) + NADPH + H+ <=> (S)-4-Amino-5-oxopentanoate + tRNA(Glu) + NADP+ (R04109, EC 1.2.1.70). Catalysed by glutamyl-tRNA reductase: hemA (C7M51_01091).
Step 3: (S)-4-Amino-5-oxopentanoate <=> 5-Aminolevulinate. 5-Aminolevulinate <=> (S)-4-Amino-5-oxopentanoate (R02272, EC 5.4.3.8). Catalysed by glutamate-1-semialdehyde 2,1-aminomutase: hemL (C7M51_00116).
Step 4: 5-Aminolevulinate <=> Porphobilinogen. 2 5-Aminolevulinate <=> Porphobilinogen + 2 H2O (R00036, EC 4.2.1.24). Catalysed by porphobilinogen synthase: hemB (C7M51_03749).
Step 5: Porphobilinogen <=> Hydroxymethylbilane. 4 Porphobilinogen + H2O <=> Hydroxymethylbilane + 4 Ammonia (R00084, EC 2.5.1.61). Catalysed by hydroxymethylbilane synthase: hemC (C7M51_03199).
Step 6: Hydroxymethylbilane <=> Uroporphyrinogen III. Hydroxymethylbilane <=> Uroporphyrinogen III + H2O (R03165, EC 4.2.1.75). Catalysed by uroporphyrinogen-III synthase: hemD (C7M51_03200).
Step 7: Uroporphyrinogen III <=> Coproporphyrinogen III. Uroporphyrinogen III <=> Coproporphyrinogen III + 4 CO2 (R03197, EC 4.1.1.37). Catalysed by uroporphyrinogen decarboxylase: hemE (C7M51_03118).
Step 8: Coproporphyrinogen III <=> Protoporphyrinogen IX. Coproporphyrinogen III + Oxygen <=> Protoporphyrinogen IX + 2 CO2 + 2 H2O (R03220, EC 1.3.3.3). Catalysed by coproporphyrinogen III oxidase: hemF (C7M51_02277). Alternatively: Coproporphyrinogen III + 2 S-Adenosyl-L-methionine <=> Protoporphyrinogen IX + 2 CO2 + 2 L-Methionine + 2 5'-Deoxyadenosine (R06895, EC 1.3.98.3). Catalysed by oxygen-independent coproporphyrinogen III oxidase: hemN_2 (C7M51_03439), hemN (C7M51_04358).
Step 9: Protoporphyrinogen IX <=> Protoporphyrin. Protoporphyrinogen IX + 3 Quinone <=> Protoporphyrin + 3 Hydroquinone (R09489, EC 1.3.5.3). Catalysed by menaquinone-dependent protoporphyrinogen oxidase: hemG (C7M51_03153).
Step 10: Protoporphyrin <=> Heme. Protoporphyrin + Fe2+ <=> Heme + 2 H+ (R00310, EC 4.98.1.1). Catalysed by protoporphyrin/coproporphyrin ferrochelatase: hemH (C7M51_00439).

[Valine/isoleucine biosynthesis, pyruvate => valine / 2-oxobutanoate => isoleucine (module M00019, complete in this genome)]
Step 1: Pyruvate <=> (S)-2-Acetolactate. (S)-2-Acetolactate + CO2 <=> 2 Pyruvate (R00226, EC 2.2.1.6). Catalysed by acetolactate synthase I/II/III large subunit: ilvI (C7M51_00014), ilvB (C7M51_02640), ilvG (C7M51_03231), budB (C7M51_03460); acetolactate synthase I/III small subunit: ilvH (C7M51_00015); acetolactate synthase II small subunit: ilvM (C7M51_03230).
Step 2: (S)-2-Acetolactate <=> 3-Hydroxy-3-methyl-2-oxobutanoic acid (R05071, EC 1.1.1.86). Catalysed by ketol-acid reductoisomerase: ilvC (C7M51_03225).
Step 3: 3-Hydroxy-3-methyl-2-oxobutanoic acid <=> (R)-2,3-Dihydroxy-3-methylbutanoate. (R)-2,3-Dihydroxy-3-methylbutanoate + NADP+ <=> 3-Hydroxy-3-methyl-2-oxobutanoic acid + NADPH + H+ (R04440, EC 1.1.1.86). Catalysed by ketol-acid reductoisomerase: ilvC.
Alternative to steps 2-3: (S)-2-Acetolactate => (R)-2,3-Dihydroxy-3-methylbutanoate. (R)-2,3-Dihydroxy-3-methylbutanoate + NADP+ <=> (S)-2-Acetolactate + NADPH + H+ (R04439, EC 1.1.1.86). Catalysed by ketol-acid reductoisomerase: ilvC.
Step 4: (R)-2,3-Dihydroxy-3-methylbutanoate <=> 3-Methyl-2-oxobutanoic acid. (R)-2,3-Dihydroxy-3-methylbutanoate <=> 3-Methyl-2-oxobutanoic acid + H2O (R04441, EC 4.2.1.9). Catalysed by dihydroxy-acid dehydratase: ilvD (C7M51_03228).
Step 5: 3-Methyl-2-oxobutanoic acid <=> L-Valine. L-Valine + 2-Oxoglutarate <=> 3-Methyl-2-oxobutanoic acid + L-Glutamate (R01214, EC 2.6.1.42). Catalysed by branched-chain amino acid aminotransferase: ilvE (C7M51_03229).
Step 6: New starting compound: 2-Oxobutanoate <=> (S)-2-Aceto-2-hydroxybutanoate. Pyruvate + 2-Oxobutanoate <=> (S)-2-Aceto-2-hydroxybutanoate + CO2 (R08648, EC 2.2.1.6). Catalysed by acetolactate synthase I/II/III large subunit: ilvI, ilvB, ilvG, budB; acetolactate synthase I/III small subunit: ilvH; acetolactate synthase II small subunit: ilvM.
Step 7: (S)-2-Aceto-2-hydroxybutanoate <=> (R)-3-Hydroxy-3-methyl-2-oxopentanoate (R05069, EC 1.1.1.86). Catalysed by ketol-acid reductoisomerase: ilvC.
Step 8: (R)-3-Hydroxy-3-methyl-2-oxopentanoate <=> (R)-2,3-Dihydroxy-3-methylpentanoate. (R)-2,3-Dihydroxy-3-methylpentanoate + NADP+ <=> (R)-3-Hydroxy-3-methyl-2-oxopentanoate + NADPH + H+ (R05068, EC 1.1.1.86). Catalysed by ketol-acid reductoisomerase: ilvC.
Step 9: (R)-2,3-Dihydroxy-3-methylpentanoate <=> (S)-3-Methyl-2-oxopentanoic acid. (R)-2,3-Dihydroxy-3-methylpentanoate <=> (S)-3-Methyl-2-oxopentanoic acid + H2O (R05070, EC 4.2.1.9). Catalysed by dihydroxy-acid dehydratase: ilvD.
Step 10: (S)-3-Methyl-2-oxopentanoic acid <=> L-Isoleucine. L-Isoleucine + 2-Oxoglutarate <=> (S)-3-Methyl-2-oxopentanoic acid + L-Glutamate (R02199, EC 2.6.1.42). Catalysed by branched-chain amino acid aminotransferase: ilvE.

[Histidine biosynthesis, PRPP => histidine (module M00026, complete in this genome)]
Step 1: 5-Phospho-alpha-D-ribose 1-diphosphate <=> 1-(5-Phospho-D-ribosyl)-ATP. 1-(5-Phospho-D-ribosyl)-ATP + Diphosphate <=> ATP + 5-Phospho-alpha-D-ribose 1-diphosphate (R01071, EC 2.4.2.17). Catalysed by ATP phosphoribosyltransferase: hisG (C7M51_01861).
Step 2: 1-(5-Phospho-D-ribosyl)-ATP <=> Phosphoribosyl-AMP. 1-(5-Phospho-D-ribosyl)-ATP + H2O <=> Phosphoribosyl-AMP + Diphosphate (R04035, EC 3.6.1.31). Catalysed by phosphoribosyl-AMP cyclohydrolase / phosphoribosyl-ATP pyrophosphohydrolase: hisI (C7M51_01868).
Step 3: Phosphoribosyl-AMP <=> 5-(5-Phospho-D-ribosylaminoformimino)-1-(5-phosphoribosyl)-imidazole-4-carboxamide. Phosphoribosyl-AMP + H2O <=> 5-(5-Phospho-D-ribosylaminoformimino)-1-(5-phosphoribosyl)-imidazole-4-carboxamide (R04037, EC 3.5.4.19). Catalysed by phosphoribosyl-AMP cyclohydrolase / phosphoribosyl-ATP pyrophosphohydrolase: hisI.
Step 4: 5-(5-Phospho-D-ribosylaminoformimino)-1-(5-phosphoribosyl)-imidazole-4-carboxamide <=> N-(5'-Phospho-D-1'-ribulosylformimino)-5-amino-1-(5''-phospho-D-ribosyl)-4-imidazolecarboxamide (R04640, EC 5.3.1.16). Catalysed by phosphoribosylformimino-5-aminoimidazole carboxamide ribotide isomerase: hisA (C7M51_01866).
Step 5: N-(5'-Phospho-D-1'-ribulosylformimino)-5-amino-1-(5''-phospho-D-ribosyl)-4-imidazolecarboxamide <=> D-erythro-1-(Imidazol-4-yl)glycerol 3-phosphate. N-(5'-Phospho-D-1'-ribulosylformimino)-5-amino-1-(5''-phospho-D-ribosyl)-4-imidazolecarboxamide + L-Glutamine <=> D-erythro-1-(Imidazol-4-yl)glycerol 3-phosphate + 1-(5'-Phosphoribosyl)-5-amino-4-imidazolecarboxamide + L-Glutamate (R04558, EC 4.3.2.10). Catalysed by imidazole glycerol-phosphate synthase subunit HisF: hisF (C7M51_01867); imidazole glycerol-phosphate synthase subunit HisH: hisH (C7M51_01865).
Step 6: D-erythro-1-(Imidazol-4-yl)glycerol 3-phosphate <=> 3-(Imidazol-4-yl)-2-oxopropyl phosphate. D-erythro-1-(Imidazol-4-yl)glycerol 3-phosphate <=> 3-(Imidazol-4-yl)-2-oxopropyl phosphate + H2O (R03457, EC 4.2.1.19). Catalysed by imidazoleglycerol-phosphate dehydratase / histidinol-phosphatase: hisB (C7M51_01864).
Step 7: 3-(Imidazol-4-yl)-2-oxopropyl phosphate <=> L-Histidinol phosphate. L-Histidinol phosphate + 2-Oxoglutarate <=> 3-(Imidazol-4-yl)-2-oxopropyl phosphate + L-Glutamate (R03243, EC 2.6.1.9). Catalysed by histidinol-phosphate aminotransferase: hisC (C7M51_01863).
Step 8: L-Histidinol phosphate <=> L-Histidinol. L-Histidinol phosphate + H2O <=> L-Histidinol + Orthophosphate (R03013, EC 3.1.3.15). Catalysed by imidazoleglycerol-phosphate dehydratase / histidinol-phosphatase: hisB.
Step 9: L-Histidinol <=> L-Histidinal. L-Histidinol + NAD+ <=> L-Histidinal + NADH + H+ (R03012, EC 1.1.1.23). Catalysed by histidinol dehydrogenase: hisD (C7M51_01862).
Step 10: L-Histidinal <=> L-Histidine. L-Histidinal + H2O + NAD+ <=> L-Histidine + NADH + H+ (R01163, EC 1.1.1.23). Catalysed by histidinol dehydrogenase: hisD.

[Riboflavin biosynthesis, plants and bacteria, GTP => riboflavin/FMN/FAD (module M00125, complete in this genome)]
Step 1: GTP <=> 2,5-Diamino-6-(5-phospho-D-ribosylamino)pyrimidin-4(3H)-one. GTP + 4 H2O <=> Formate + 2,5-Diamino-6-(5-phospho-D-ribosylamino)pyrimidin-4(3H)-one + 2 Orthophosphate (R00425, EC 3.5.4.25). Catalysed by GTP cyclohydrolase II: ribA (C7M51_01419).
Step 2: 2,5-Diamino-6-(5-phospho-D-ribosylamino)pyrimidin-4(3H)-one <=> 5-Amino-6-(5'-phosphoribosylamino)uracil. 2,5-Diamino-6-(5-phospho-D-ribosylamino)pyrimidin-4(3H)-one + H2O <=> 5-Amino-6-(5'-phosphoribosylamino)uracil + Ammonia (R03459, EC 3.5.4.26). Catalysed by diaminohydroxyphosphoribosylaminopyrimidine deaminase / 5-amino-6-(5-phosphoribosylamino)uracil reductase: ribD (C7M51_00380).
Step 3: 5-Amino-6-(5'-phosphoribosylamino)uracil <=> 5-Amino-6-(5'-phospho-D-ribitylamino)uracil. 5-Amino-6-(5'-phospho-D-ribitylamino)uracil + NADP+ <=> 5-Amino-6-(5'-phosphoribosylamino)uracil + NADPH + H+ (R03458, EC 1.1.1.193). Catalysed by diaminohydroxyphosphoribosylaminopyrimidine deaminase / 5-amino-6-(5-phosphoribosylamino)uracil reductase: ribD.
Step 4: 5-Amino-6-(5'-phospho-D-ribitylamino)uracil <=> 5-Amino-6-(1-D-ribitylamino)uracil. 5-Amino-6-(5'-phospho-D-ribitylamino)uracil + H2O <=> 5-Amino-6-(1-D-ribitylamino)uracil + Orthophosphate (R07280, EC 3.1.3.104). Catalysed by FMN hydrolase / 5-amino-6-(5-phospho-D-ribitylamino)uracil phosphatase: ybjI (C7M51_00497); FMN hydrolase / 5-amino-6-(5-phospho-D-ribitylamino)uracil phosphatase: yigB (C7M51_03190).
Step 5: New starting compound: D-Ribulose 5-phosphate <=> L-3,4-Dihydroxybutan-2-one 4-phosphate. D-Ribulose 5-phosphate <=> L-3,4-Dihydroxybutan-2-one 4-phosphate + Formate (R07281, EC 4.1.99.12). Catalysed by 3,4-dihydroxy 2-butanone 4-phosphate synthase: ribB (C7M51_02759).
Step 6: 5-Amino-6-(1-D-ribitylamino)uracil + L-3,4-Dihydroxybutan-2-one 4-phosphate <=> 6,7-Dimethyl-8-(D-ribityl)lumazine. 5-Amino-6-(1-D-ribitylamino)uracil + L-3,4-Dihydroxybutan-2-one 4-phosphate <=> 6,7-Dimethyl-8-(D-ribityl)lumazine + 2 H2O + Orthophosphate (R04457, EC 2.5.1.78). Catalysed by 6,7-dimethyl-8-ribityllumazine synthase: ribE (C7M51_00381).
Step 7: 6,7-Dimethyl-8-(D-ribityl)lumazine <=> Riboflavin. 2 6,7-Dimethyl-8-(D-ribityl)lumazine <=> Riboflavin + 5-Amino-6-(1-D-ribitylamino)uracil (R00066, EC 2.5.1.9). Catalysed by riboflavin synthase: ribC (C7M51_01176).
Step 8: Riboflavin <=> FMN. ATP + Riboflavin <=> ADP + FMN (R00549, EC 2.7.1.26). Catalysed by riboflavin kinase / FMN adenylyltransferase: ribF (C7M51_04328).
Step 9: FMN <=> FAD. ATP + FMN <=> Diphosphate + FAD (R00161, EC 2.7.7.2). Catalysed by riboflavin kinase / FMN adenylyltransferase: ribF.

[Menaquinone biosynthesis, chorismate (+ polyprenyl-PP) => menaquinol (module M00116, complete in this genome)]
Step 1: Chorismate <=> Isochorismate (R01717, EC 5.4.4.2). Catalysed by isochorismate synthase: entC (C7M51_02069); menaquinone-specific isochorismate synthase: menF (C7M51_02080).
Step 2: Isochorismate <=> 2-Succinyl-5-enolpyruvyl-6-hydroxy-3-cyclohexene-1-carboxylate. Isochorismate + 2-Oxoglutarate <=> 2-Succinyl-5-enolpyruvyl-6-hydroxy-3-cyclohexene-1-carboxylate + CO2 (R08165, EC 2.2.1.9). Catalysed by 2-succinyl-5-enolpyruvyl-6-hydroxy-3-cyclohexene-1-carboxylate synthase: menD (C7M51_02079).
Step 3: 2-Succinyl-5-enolpyruvyl-6-hydroxy-3-cyclohexene-1-carboxylate <=> (1R,6R)-6-Hydroxy-2-succinylcyclohexa-2,4-diene-1-carboxylate. 2-Succinyl-5-enolpyruvyl-6-hydroxy-3-cyclohexene-1-carboxylate <=> (1R,6R)-6-Hydroxy-2-succinylcyclohexa-2,4-diene-1-carboxylate + Pyruvate (R08166, EC 4.2.99.20). Catalysed by 2-succinyl-6-hydroxy-2,4-cyclohexadiene-1-carboxylate synthase: menH (C7M51_02078).
Step 4: (1R,6R)-6-Hydroxy-2-succinylcyclohexa-2,4-diene-1-carboxylate <=> 2-Succinylbenzoate. 2-Succinylbenzoate + H2O <=> (1R,6R)-6-Hydroxy-2-succinylcyclohexa-2,4-diene-1-carboxylate (R04031, EC 4.2.1.113). Catalysed by o-succinylbenzoate synthase: menC (C7M51_02076).
Step 5: 2-Succinylbenzoate <=> 2-Succinylbenzoyl-CoA. ATP + 2-Succinylbenzoate + CoA <=> AMP + Diphosphate + 2-Succinylbenzoyl-CoA (R04030, EC 6.2.1.26). Catalysed by o-succinylbenzoate---CoA ligase: menE (C7M51_02075).
Step 6: 2-Succinylbenzoyl-CoA <=> 1,4-Dihydroxy-2-naphthoyl-CoA. 2-Succinylbenzoyl-CoA <=> 1,4-Dihydroxy-2-naphthoyl-CoA + H2O (R07263, EC 4.1.3.36). Catalysed by naphthoate synthase: menB (C7M51_02077).
Step 7: 1,4-Dihydroxy-2-naphthoyl-CoA <=> 1,4-Dihydroxy-2-naphthoate. 1,4-Dihydroxy-2-naphthoyl-CoA + H2O <=> 1,4-Dihydroxy-2-naphthoate + CoA (R07262, EC 3.1.2.28). Catalysed by 1,4-dihydroxy-2-naphthoyl-CoA hydrolase: menI (C7M51_01161).
Step 8: 1,4-Dihydroxy-2-naphthoate + all-trans-Polyprenyl diphosphate <=> Demethylmenaquinol. all-trans-Polyprenyl diphosphate + 1,4-Dihydroxy-2-naphthoate <=> Demethylmenaquinol + Diphosphate + CO2 (R10757, EC 2.5.1.74). Catalysed by 1,4-dihydroxy-2-naphthoate polyprenyltransferase: menA (C7M51_03272).
Step 9: Demethylmenaquinol <=> Menaquinol. Demethylmenaquinol + S-Adenosyl-L-methionine <=> Menaquinol + S-Adenosyl-L-homocysteine (R09736, EC 2.1.1.163). Catalysed by demethylmenaquinone methyltransferase / 2-methoxy-6-polyprenyl-1,4-benzoquinol methylase: ubiE_1 (C7M51_03168).

[Ubiquinone biosynthesis, prokaryotes, chorismate (+ polyprenyl-PP) => ubiquinol (module M00117, complete in this genome)]
Step 1: Chorismate <=> 4-Hydroxybenzoate. 4-Hydroxybenzoate + Pyruvate <=> Chorismate (R01302, EC 4.1.3.40). Catalysed by chorismate lyase: ubiC (C7M51_03090).
Step 2: 4-Hydroxybenzoate + all-trans-Polyprenyl diphosphate <=> 4-Hydroxy-3-polyprenylbenzoate. all-trans-Polyprenyl diphosphate + 4-Hydroxybenzoate <=> 4-Hydroxy-3-polyprenylbenzoate + Diphosphate (R05000, EC 2.5.1.39). Catalysed by 4-hydroxybenzoate polyprenyltransferase: ubiA (C7M51_03089).
Step 3: 4-Hydroxy-3-polyprenylbenzoate <=> 2-Polyprenylphenol. 2-Polyprenylphenol + CO2 <=> 4-Hydroxy-3-polyprenylbenzoate (R04985, EC 4.1.1.98). Catalysed by 4-hydroxy-3-polyprenylbenzoate decarboxylase: ubiD (C7M51_03160); flavin prenyltransferase: ubiX (C7M51_02120).
Step 4: 2-Polyprenylphenol <=> 2-Polyprenyl-6-hydroxyphenol. 2-Polyprenylphenol + NADPH + H+ + Oxygen <=> 2-Polyprenyl-6-hydroxyphenol + NADP+ + H2O (R08768, EC 1.14.13.240). Catalysed by 2-polyprenylphenol 6-hydroxylase: ubiI (C7M51_02622).
Step 5: 2-Polyprenyl-6-hydroxyphenol <=> 2-Polyprenyl-6-methoxyphenol. 2-Polyprenyl-6-hydroxyphenol + S-Adenosyl-L-methionine <=> 2-Polyprenyl-6-methoxyphenol + S-Adenosyl-L-homocysteine (R08769, EC 2.1.1.222). Catalysed by 2-polyprenyl-6-hydroxyphenyl methylase / 3-demethylubiquinone-9 3-methyltransferase: ubiG (C7M51_02052).
Step 6: 2-Polyprenyl-6-methoxyphenol <=> 2-Methoxy-6-all-trans-polyprenyl-1,4-benzoquinol. 2-Polyprenyl-6-methoxyphenol + Oxygen <=> 2-Methoxy-6-all-trans-polyprenyl-1,4-benzoquinol + H2O (R12658, EC 1.14.13.-). Catalysed by 2-octaprenyl-6-methoxyphenol hydroxylase: ubiH (C7M51_02623).
Step 7: 2-Methoxy-6-all-trans-polyprenyl-1,4-benzoquinol <=> 5-Methoxy-2-methyl-3-(all-trans-polyprenyl)benzene-1,4-diol. S-Adenosyl-L-methionine + 2-Methoxy-6-all-trans-polyprenyl-1,4-benzoquinol <=> S-Adenosyl-L-homocysteine + 5-Methoxy-2-methyl-3-(all-trans-polyprenyl)benzene-1,4-diol (R09737, EC 2.1.1.201). Catalysed by demethylmenaquinone methyltransferase / 2-methoxy-6-polyprenyl-1,4-benzoquinol methylase: ubiE_1.
Step 8: 5-Methoxy-2-methyl-3-(all-trans-polyprenyl)benzene-1,4-diol <=> 3-Demethylubiquinol. 5-Methoxy-2-methyl-3-(all-trans-polyprenyl)benzene-1,4-diol + Reduced acceptor + Oxygen <=> 3-Demethylubiquinol + Acceptor + H2O (R12067, EC 1.14.99.60). Catalysed by 3-demethoxyubiquinol 3-hydroxylase: ubiF (C7M51_00529).
Step 9: 3-Demethylubiquinol <=> Ubiquinol. S-Adenosyl-L-methionine + 3-Demethylubiquinol <=> S-Adenosyl-L-homocysteine + Ubiquinol (R12657, EC 2.1.1.64). Catalysed by 2-polyprenyl-6-hydroxyphenyl methylase / 3-demethylubiquinone-9 3-methyltransferase: ubiG.

[C5 isoprenoid biosynthesis, non-mevalonate pathway (module M00096, complete in this genome)]
Step 1: D-Glyceraldehyde 3-phosphate + Pyruvate <=> 1-Deoxy-D-xylulose 5-phosphate. Pyruvate + D-Glyceraldehyde 3-phosphate <=> 1-Deoxy-D-xylulose 5-phosphate + CO2 (R05636, EC 2.2.1.7). Catalysed by 1-deoxy-D-xylulose-5-phosphate synthase: dxs_1 (C7M51_00386).
Step 2: 1-Deoxy-D-xylulose 5-phosphate <=> 2-C-Methyl-D-erythritol 4-phosphate. 2-C-Methyl-D-erythritol 4-phosphate + NADP+ <=> 1-Deoxy-D-xylulose 5-phosphate + NADPH + H+ (R05688, EC 1.1.1.267). Catalysed by 1-deoxy-D-xylulose-5-phosphate reductoisomerase: dxr (C7M51_00134).
Step 3: 2-C-Methyl-D-erythritol 4-phosphate <=> 4-(Cytidine 5'-diphospho)-2-C-methyl-D-erythritol. 2-C-Methyl-D-erythritol 4-phosphate + CTP <=> 4-(Cytidine 5'-diphospho)-2-C-methyl-D-erythritol + Diphosphate (R05633, EC 2.7.7.60). Catalysed by 2-C-methyl-D-erythritol 4-phosphate cytidylyltransferase: ispD (C7M51_02526).
Step 4: 4-(Cytidine 5'-diphospho)-2-C-methyl-D-erythritol <=> 2-Phospho-4-(cytidine 5'-diphospho)-2-C-methyl-D-erythritol. 4-(Cytidine 5'-diphospho)-2-C-methyl-D-erythritol + ATP <=> 2-Phospho-4-(cytidine 5'-diphospho)-2-C-methyl-D-erythritol + ADP (R05634, EC 2.7.1.148). Catalysed by 4-diphosphocytidyl-2-C-methyl-D-erythritol kinase: ispE (C7M51_01089).
Step 5: 2-Phospho-4-(cytidine 5'-diphospho)-2-C-methyl-D-erythritol <=> 2-C-Methyl-D-erythritol 2,4-cyclodiphosphate. 2-Phospho-4-(cytidine 5'-diphospho)-2-C-methyl-D-erythritol <=> 2-C-Methyl-D-erythritol 2,4-cyclodiphosphate + CMP (R05637, EC 4.6.1.12). Catalysed by 2-C-methyl-D-erythritol 2,4-cyclodiphosphate synthase: ispF_1 (C7M51_02524).
Step 6: 2-C-Methyl-D-erythritol 2,4-cyclodiphosphate <=> 1-Hydroxy-2-methyl-2-butenyl 4-diphosphate. 2-C-Methyl-D-erythritol 2,4-cyclodiphosphate + 2 Reduced ferredoxin <=> 1-Hydroxy-2-methyl-2-butenyl 4-diphosphate + H2O + 2 Oxidized ferredoxin (R08689, EC 1.17.7.1). Catalysed by (E)-4-hydroxy-3-methylbut-2-enyl-diphosphate synthase: ispG (C7M51_02347). Alternatively: 1-Hydroxy-2-methyl-2-butenyl 4-diphosphate + H2O + Oxidized flavodoxin <=> 2-C-Methyl-D-erythritol 2,4-cyclodiphosphate + Reduced flavodoxin (R10859, EC 1.17.7.3). Catalysed by (E)-4-hydroxy-3-methylbut-2-enyl-diphosphate synthase: ispG.
Step 7: 1-Hydroxy-2-methyl-2-butenyl 4-diphosphate <=> Isopentenyl diphosphate. 1-Hydroxy-2-methyl-2-butenyl 4-diphosphate + 2 Reduced ferredoxin + 2 H+ <=> Isopentenyl diphosphate + 2 Oxidized ferredoxin + H2O (R05884, EC 1.17.7.4). Catalysed by 4-hydroxy-3-methylbut-2-en-1-yl diphosphate reductase: ispH (C7M51_04332).
Step 8: Isopentenyl diphosphate <=> Dimethylallyl diphosphate (R01123, EC 5.3.3.2). Catalysed by isopentenyl-diphosphate Delta-isomerase: idi (C7M51_00653), fni (C7M51_04206).

[Siroheme biosynthesis, glutamyl-tRNA => siroheme (module M00846, complete in this genome)]
Step 1: L-Glutamyl-tRNA(Glu) <=> (S)-4-Amino-5-oxopentanoate. Reaction R04109 (hemA), as in step 2 of module M00121.
Step 2: (S)-4-Amino-5-oxopentanoate <=> 5-Aminolevulinate. Reaction R02272 (hemL), as in step 3 of module M00121.
Step 3: 5-Aminolevulinate <=> Porphobilinogen. Reaction R00036 (hemB), as in step 4 of module M00121.
Step 4: Porphobilinogen <=> Hydroxymethylbilane. Reaction R00084 (hemC), as in step 5 of module M00121.
Step 5: Hydroxymethylbilane <=> Uroporphyrinogen III. Reaction R03165 (hemD), as in step 6 of module M00121.
Step 6: Uroporphyrinogen III <=> Precorrin 2. 2 S-Adenosyl-L-methionine + Uroporphyrinogen III <=> 2 S-Adenosyl-L-homocysteine + Precorrin 2 (R03194, EC 2.1.1.107). Catalysed by uroporphyrin-III C-methyltransferase / precorrin-2 dehydrogenase / sirohydrochlorin ferrochelatase: cysG_1 (C7M51_02532), cysG_2 (C7M51_03866); uroporphyrin-III C-methyltransferase: hemX (C7M51_03201).
Step 7: Precorrin 2 <=> Sirohydrochlorin. Precorrin 2 + NAD+ <=> Sirohydrochlorin + NADH + H+ (R03947, EC 1.3.1.76). Catalysed by uroporphyrin-III C-methyltransferase / precorrin-2 dehydrogenase / sirohydrochlorin ferrochelatase: cysG_1, cysG_2.
Step 8: Sirohydrochlorin <=> Siroheme. Siroheme + 2 H+ <=> Fe2+ + Sirohydrochlorin (R02864, EC 4.99.1.4). Catalysed by uroporphyrin-III C-methyltransferase / precorrin-2 dehydrogenase / sirohydrochlorin ferrochelatase: cysG_1, cysG_2.

[Ubiquinone biosynthesis, O2-independent, prokaryotes, chorismate (+ polyprenyl-PP) => ubiquinol (module M00989, complete in this genome)]
Step 1: Chorismate <=> 4-Hydroxybenzoate. Reaction R01302 (ubiC), as in step 1 of module M00117.
Step 2: 4-Hydroxybenzoate + all-trans-Polyprenyl diphosphate <=> 4-Hydroxy-3-polyprenylbenzoate. Reaction R05000 (ubiA), as in step 2 of module M00117.
Step 3: 4-Hydroxy-3-polyprenylbenzoate <=> 2-Polyprenylphenol. Reaction R04985 (ubiD, ubiX), as in step 3 of module M00117.
Step 4: 2-Polyprenylphenol <=> 2-Polyprenyl-6-hydroxyphenol. 2-Polyprenylphenol + Prephenate + Acceptor <=> 2-Polyprenyl-6-hydroxyphenol + Phenylpyruvate + CO2 + Reduced acceptor (R13439, EC 1.97.1.15). Catalysed by 2-(all-trans-polyprenyl)phenol 6-hydroxylase (prephenate) UbiU: yhbU (C7M51_04070); 2-(all-trans-polyprenyl)phenol 6-hydroxylase (prephenate) UbiV: C7M51_04069.
Step 5: 2-Polyprenyl-6-hydroxyphenol <=> 2-Polyprenyl-6-methoxyphenol. Reaction R08769 (ubiG), as in step 5 of module M00117.
Step 6: 2-Polyprenyl-6-methoxyphenol <=> 2-Methoxy-6-all-trans-polyprenyl-1,4-benzoquinol. 2-Polyprenyl-6-methoxyphenol + Prephenate + Acceptor <=> 2-Methoxy-6-all-trans-polyprenyl-1,4-benzoquinol + Phenylpyruvate + CO2 + Reduced acceptor (R13440, EC 1.97.1.15). Catalysed by 2-(all-trans-polyprenyl)phenol 6-hydroxylase (prephenate) UbiU: yhbU; 2-(all-trans-polyprenyl)phenol 6-hydroxylase (prephenate) UbiV: C7M51_04069.
Step 7: 2-Methoxy-6-all-trans-polyprenyl-1,4-benzoquinol <=> 5-Methoxy-2-methyl-3-(all-trans-polyprenyl)benzene-1,4-diol. Reaction R09737 (ubiE_1), as in step 7 of module M00117.
Step 8: 5-Methoxy-2-methyl-3-(all-trans-polyprenyl)benzene-1,4-diol <=> 3-Demethylubiquinol. 5-Methoxy-2-methyl-3-(all-trans-polyprenyl)benzene-1,4-diol + Prephenate + Acceptor <=> 3-Demethylubiquinol + Phenylpyruvate + CO2 + Reduced acceptor (R13441, EC 1.97.1.15). Catalysed by 2-(all-trans-polyprenyl)phenol 6-hydroxylase (prephenate) UbiU: yhbU; 2-(all-trans-polyprenyl)phenol 6-hydroxylase (prephenate) UbiV: C7M51_04069.
Step 9: 3-Demethylubiquinol <=> Ubiquinol. Reaction R12657 (ubiG), as in step 9 of module M00117.

[Shikimate pathway, phosphoenolpyruvate + erythrose-4P => chorismate (module M00022, complete in this genome)]
Step 1: Phosphoenolpyruvate + D-Erythrose 4-phosphate <=> 2-Dehydro-3-deoxy-D-arabino-heptonate 7-phosphate. Phosphoenolpyruvate + D-Erythrose 4-phosphate + H2O <=> 2-Dehydro-3-deoxy-D-arabino-heptonate 7-phosphate + Orthophosphate (R01826, EC 2.5.1.54). Catalysed by 3-deoxy-7-phosphoheptulonate synthase: aroG (C7M51_00596), aroH (C7M51_01156), aroF (C7M51_02490).
Step 2: 2-Dehydro-3-deoxy-D-arabino-heptonate 7-phosphate <=> 3-Dehydroquinate. 2-Dehydro-3-deoxy-D-arabino-heptonate 7-phosphate <=> 3-Dehydroquinate + Orthophosphate (R03083, EC 4.2.3.4). Catalysed by 3-dehydroquinate synthase: aroB (C7M51_03860).
Step 3: 3-Dehydroquinate <=> 3-Dehydroshikimate. 3-Dehydroquinate <=> 3-Dehydroshikimate + H2O (R03084, EC 4.2.1.10). Catalysed by 3-dehydroquinate dehydratase II: aroQ (C7M51_03971).
Step 4: 3-Dehydroshikimate <=> Shikimate. Shikimate + NADP+ <=> 3-Dehydroshikimate + NADPH + H+ (R02413, EC 1.1.1.25). Catalysed by shikimate dehydrogenase: aroE (C7M51_03948).
Step 5: Shikimate <=> Shikimate 3-phosphate. ATP + Shikimate <=> ADP + Shikimate 3-phosphate (R02412, EC 2.7.1.71). Catalysed by shikimate kinase: aroL (C7M51_00356), aroK (C7M51_03859).
Step 6: Shikimate 3-phosphate <=> 5-O-(1-Carboxyvinyl)-3-phosphoshikimate. Phosphoenolpyruvate + Shikimate 3-phosphate <=> Orthophosphate + 5-O-(1-Carboxyvinyl)-3-phosphoshikimate (R03460, EC 2.5.1.19). Catalysed by 3-phosphoshikimate 1-carboxyvinyltransferase: aroA (C7M51_00746).
Step 7: 5-O-(1-Carboxyvinyl)-3-phosphoshikimate <=> Chorismate. 5-O-(1-Carboxyvinyl)-3-phosphoshikimate <=> Chorismate + Orthophosphate (R01714, EC 4.2.3.5). Catalysed by chorismate synthase: aroC (C7M51_02143).

[Tryptophan biosynthesis, chorismate => tryptophan (module M00023, complete in this genome)]
Step 1: Chorismate <=> Anthranilate. Chorismate + Ammonia <=> Anthranilate + Pyruvate + H2O (R00985, EC 4.1.3.27). Catalysed by anthranilate synthase component I: trpE (C7M51_01436); anthranilate synthase component II: trpG (C7M51_01437). Alternatively: Chorismate + L-Glutamine <=> Anthranilate + Pyruvate + L-Glutamate (R00986, EC 4.1.3.27). Catalysed by anthranilate synthase component I: trpE; anthranilate synthase component II: trpG.
Step 2: Anthranilate <=> N-(5-Phospho-D-ribosyl)anthranilate. N-(5-Phospho-D-ribosyl)anthranilate + Diphosphate <=> Anthranilate + 5-Phospho-alpha-D-ribose 1-diphosphate (R01073, EC 2.4.2.18). Catalysed by anthranilate phosphoribosyltransferase: trpGD (C7M51_01438).
Step 3: N-(5-Phospho-D-ribosyl)anthranilate <=> 1-(2-Carboxyphenylamino)-1-deoxy-D-ribulose 5-phosphate (R03509, EC 5.3.1.24). Catalysed by indole-3-glycerol phosphate synthase / phosphoribosylanthranilate isomerase: trpC_2 (C7M51_01440).
Step 4: 1-(2-Carboxyphenylamino)-1-deoxy-D-ribulose 5-phosphate <=> Indoleglycerol phosphate. 1-(2-Carboxyphenylamino)-1-deoxy-D-ribulose 5-phosphate <=> Indoleglycerol phosphate + CO2 + H2O (R03508, EC 4.1.1.48). Catalysed by indole-3-glycerol phosphate synthase / phosphoribosylanthranilate isomerase: trpC_2.
Step 5: Indoleglycerol phosphate <=> L-Tryptophan. L-Serine + Indoleglycerol phosphate <=> L-Tryptophan + D-Glyceraldehyde 3-phosphate + H2O (R02722, EC 4.2.1.20). Catalysed by tryptophan synthase alpha chain: trpA (C7M51_01442); tryptophan synthase beta chain: trpB (C7M51_01441).

[Threonine biosynthesis, aspartate => homoserine => threonine (module M00018, complete in this genome)]
Step 1: L-Aspartate <=> 4-Phospho-L-aspartate. ATP + L-Aspartate <=> ADP + 4-Phospho-L-aspartate (R00480, EC 2.7.2.4). Catalysed by aspartate kinase: lysC (C7M51_03102); bifunctional aspartokinase / homoserine dehydrogenase 1: thrA (C7M51_04313); bifunctional aspartokinase / homoserine dehydrogenase 2: metL (C7M51_03263).
Step 2: 4-Phospho-L-aspartate <=> L-Aspartate 4-semialdehyde. L-Aspartate 4-semialdehyde + Orthophosphate + NADP+ <=> 4-Phospho-L-aspartate + NADPH + H+ (R02291, EC 1.2.1.11). Catalysed by aspartate-semialdehyde dehydrogenase: asd (C7M51_03798).
Step 3: L-Aspartate 4-semialdehyde <=> L-Homoserine. L-Homoserine + NAD+ <=> L-Aspartate 4-semialdehyde + NADH + H+ (R01773, EC 1.1.1.3). Catalysed by bifunctional aspartokinase / homoserine dehydrogenase 1: thrA; bifunctional aspartokinase / homoserine dehydrogenase 2: metL. Alternatively: L-Homoserine + NADP+ <=> L-Aspartate 4-semialdehyde + NADPH + H+ (R01775, EC 1.1.1.3). Catalysed by bifunctional aspartokinase / homoserine dehydrogenase 1: thrA; bifunctional aspartokinase / homoserine dehydrogenase 2: metL.
Step 4: L-Homoserine <=> O-Phospho-L-homoserine. ATP + L-Homoserine <=> ADP + O-Phospho-L-homoserine (R01771, EC 2.7.1.39). Catalysed by homoserine kinase: thrB_2 (C7M51_04315).
Step 5: O-Phospho-L-homoserine <=> L-Threonine. O-Phospho-L-homoserine + H2O <=> L-Threonine + Orthophosphate (R01466, EC 4.2.3.1). Catalysed by threonine synthase: thrC (C7M51_04316).

[Lycopene biosynthesis, geranylgeranyl-PP => lycopene (module M00097, complete in this genome)]
Step 1: Geranylgeranyl diphosphate <=> Prephytoene diphosphate. 2 Geranylgeranyl diphosphate <=> Diphosphate + Prephytoene diphosphate (R02065, EC 2.5.1.32). Catalysed by 15-cis-phytoene synthase: crtB (C7M51_04210).
Step 2: Prephytoene diphosphate <=> 15-cis-Phytoene. Prephytoene diphosphate <=> Diphosphate + 15-cis-Phytoene (R04218, EC 2.5.1.32). Catalysed by 15-cis-phytoene synthase: crtB.
Step 3: 15-cis-Phytoene <=> 15,9'-dicis-Phytofluene. Reaction R09653. No gene is listed for this step.
Step 4: 15,9'-dicis-Phytofluene <=> 9,15,9'-tricis-zeta-Carotene. Reaction R09654. No gene is listed for this step.
Step 5: 9,15,9'-tricis-zeta-Carotene <=> 9,9'-dicis-zeta-Carotene. Reaction R09655. No gene is listed for this step.
Step 6: 9,9'-dicis-zeta-Carotene <=> 7,9,9'-tricis-Neurosporene. Reaction R09656. No gene is listed for this step.
Step 7: 7,9,9'-tricis-Neurosporene <=> 7,9,7',9'-tetracis-Lycopene. Reaction R09658. No gene is listed for this step.
Step 8: 7,9,7',9'-tetracis-Lycopene <=> Lycopene. Reaction R07512. No gene is listed for this step.
Step 9: From the product of step 2: 15-cis-Phytoene <=> all-trans-Phytofluene. 15-cis-Phytoene + Acceptor <=> all-trans-Phytofluene + Reduced acceptor (R09692, EC 1.3.99.28, 1.3.99.29, 1.3.99.31). Catalysed by phytoene desaturase: crtI (C7M51_04209).
Step 10: all-trans-Phytofluene <=> all-trans-zeta-Carotene. all-trans-Phytofluene + Acceptor <=> all-trans-zeta-Carotene + Reduced acceptor (R04787, EC 1.3.99.28, 1.3.99.29, 1.3.99.31). Catalysed by phytoene desaturase: crtI.
Step 11: all-trans-zeta-Carotene <=> all-trans-Neurosporene. all-trans-zeta-Carotene + Reduced acceptor + Oxygen <=> all-trans-Neurosporene + 2 H2O + Acceptor (R04798, EC 1.3.99.26, 1.3.99.28, 1.3.99.31). Catalysed by phytoene desaturase: crtI.
Step 12: all-trans-Neurosporene <=> Lycopene. all-trans-Neurosporene + Reduced acceptor + Oxygen <=> Lycopene + Acceptor + 2 H2O (R04800, EC 1.3.99.26, 1.3.99.31). Catalysed by phytoene desaturase: crtI.

[Trehalose biosynthesis, D-glucose-1P => trehalose (module M00565, complete in this genome)]
Step 1: D-Glucose 1-phosphate <=> ADP-glucose. ATP + D-Glucose 1-phosphate <=> Diphosphate + ADP-glucose (R00948, EC 2.7.7.27). Catalysed by glucose-1-phosphate adenylyltransferase: glgC (C7M51_03801).
Step 2: ADP-glucose <=> Amylose. ADP-glucose + Amylose <=> ADP + Amylose (R02421, EC 2.4.1.21). Catalysed by starch synthase: glgA (C7M51_03802).
Step 3: Amylose <=> Starch (R02110, EC 2.4.1.18). Catalysed by 1,4-alpha-glucan branching enzyme: glgB (C7M51_03799).
Step 4: Starch <=> Maltodextrin. Starch + n H2O <=> (n+1) Maltodextrin (R11261, EC 3.2.1.68). Catalysed by isoamylase: glgX_1 (C7M51_01139).
Step 5: Maltodextrin <=> 1-alpha-D-[(1->4)-alpha-D-Glucosyl](n-1)-alpha-D-glucopyranoside (R01824, EC 5.4.99.15). Catalysed by (1->4)-alpha-D-glucan 1-alpha-D-glucosylmutase: treY (C7M51_01140).
Step 6: 1-alpha-D-[(1->4)-alpha-D-Glucosyl](n-1)-alpha-D-glucopyranoside <=> alpha,alpha-Trehalose. 1-alpha-D-[(1->4)-alpha-D-Glucosyl](n-1)-alpha-D-glucopyranoside + H2O <=> alpha,alpha-Trehalose + Maltodextrin (R11256, EC 3.2.1.141). Catalysed by maltooligosyltrehalose trehalohydrolase: treZ (C7M51_01141).
